AGORA2 Salmonella enterica subsp enterica serovar Schwarzengrund str CVM19633: Primary amine metabolism
Organism: Salmonella enterica subsp enterica serovar Schwarzengrund str CVM19633
3 reactions and 3 genes.

1. Octopamine hydro-lyase (deaminating) (OPMNHL)
   p-Hydroxyphenylethanolamine ⇌ (4-hydroxyphenyl)acetaldehyde + Ammonium  (cytosol)
   Genes: WP_001530644.1 or SESB_RS11910

2. NADH:trimethylamine-N-oxide oxidoreductase, irreversible (FTMAORi)
   Flavin adenine dinucleotide oxidized + Water + trimethylamine → Flavin adenine dinucleotide reduced + proton + Trimethylamine N-oxide  (cytosol)
   Genes: SESB_RS03960

3. NADH:trimethylamine-N-oxide oxidorductase, irreversible (NTMAORi)
   2 proton + Nicotinamide adenine dinucleotide - reduced + Trimethylamine N-oxide → Water + Nicotinamide adenine dinucleotide + trimethylamine  (cytosol)
   Genes: SESB_RS03960